Inorganic Ion Transport and Metabolism in Bacillus infantis NRRL B-14911
Subsystem of KBase model GCF_000473245.1, a genome-scale metabolic model of Bacillus infantis NRRL B-14911. It holds 6 reactions and 15 genes.
The model file names no subsystems; reactions are grouped by the subsystem or pathway that their identifiers have in BiGG, VMH, KEGG or MetaCyc, so a group may be only a fragment of its pathway.

- H2O [cytosol] + ATP [cytosol] + Cd2+ [cytosol] => ADP [cytosol] + Phosphate [cytosol] + H+ [cytosol] + Cd2+ [extracellular space]. Cadmium-translocating P-type ATPase (EC 3.6.3.3, 3.6.3.46, 3.A.3.-.-), encoded by N288_RS03585 and N288_RS14210 and N288_RS05915.
- H2O [cytosol] + ATP [cytosol] + Phosphate [extracellular space] <=> ADP [cytosol] + 2 Phosphate [cytosol] + H+ [cytosol]. phosphate-transporting ATPase (EC 3.6.3.27, 3.A.1.7.-, 7.3.2.1), encoded by N288_RS16865 and N288_RS02515 and N288_RS16860 and N288_RS16850 and N288_RS16855.
- H2O [cytosol] + ATP [cytosol] + Zn2+ [extracellular space] => ADP [cytosol] + Phosphate [cytosol] + Zn2+ [cytosol] + H+ [cytosol]. zinc transport via ABC system (EC 3.A.1.15.-, 7.2.2.s), encoded by N288_RS12900 and N288_RS16935 and N288_RS18920 and N288_RS16930.
- H2O [cytosol] + ATP [cytosol] + K+ [extracellular space] => ADP [cytosol] + Phosphate [cytosol] + H+ [cytosol] + K+ [cytosol]. K(+)-importing ATPase (EC 3.6.3.10, 3.6.3.12, 7.2.2.d), encoded by N288_RS23615 or N288_RS23620 or N288_RS23610.
- H2O [cytosol] + ATP [cytosol] + fe3 [extracellular space] => ADP [cytosol] + Phosphate [cytosol] + H+ [cytosol] + fe3 [cytosol]. ATP phosphohydrolase (ferric-ion-transporting) (EC 3.6.3.30, 7.2.2.e), no gene assigned.
- H2O [cytosol] + ATP [cytosol] + Hg2+ [cytosol] => ADP [cytosol] + Phosphate [cytosol] + H+ [cytosol] + Hg2+ [extracellular space]. Mercury (Hg+2) ABC transporter, encoded by N288_RS03585 and N288_RS14210 and N288_RS05915.

Genes: N288_RS03585, N288_RS14210, N288_RS05915, N288_RS16865, N288_RS02515, N288_RS16860, N288_RS16850, N288_RS16855, N288_RS12900, N288_RS16935, N288_RS18920, N288_RS16930, N288_RS23615, N288_RS23620, N288_RS23610